1776045.0 (lanl/friendlyNets): genome-scale metabolic model of Clostridium sp. C105KSO13
File 1776045.0.xml in the GitHub repository lanl/friendlyNets.

The model has 986 reactions, 940 metabolites and 714 genes. Metabolites by compartment: cytosol 836, extracellular space 104.
The model file names no subsystems; reactions are grouped by the subsystem or pathway that their identifiers have in BiGG, VMH, KEGG or MetaCyc, so a group may be only a fragment of its pathway.

Subsystems (reactions, genes):
- Reactions with no subsystem: 195, 192
- Transport: 116, 114
- Exchange and demand reactions: 107, 0
- Purine metabolism: 52, 47
- Pyrimidine metabolism: 40, 34
- Fatty acid biosynthesis: 23, 11
- Cysteine and methionine metabolism: 18, 17
- Arginine and proline metabolism: 18, 19
- Glycine, serine and threonine metabolism: 18, 27
- Porphyrin and chlorophyll metabolism: 17, 4
- Alanine, aspartate and glutamate metabolism: 16, 27
- Pentose and glucuronate interconversions: 15, 21
- Galactose metabolism: 15, 15
- Glycolysis / Gluconeogenesis: 14, 22
- Lysine biosynthesis: 14, 11
- Terpenoid backbone biosynthesis: 14, 9
- Folate biosynthesis: 12, 10
- Pentose phosphate pathway: 12, 22
- Fructose and mannose metabolism: 11, 12
- Histidine metabolism: 11, 11
- Phenylalanine, tyrosine and tryptophan biosynthesis: 11, 11
- Ubiquinone and other terpenoid-quinone biosynthesis: 11, 6
- Nicotinate and nicotinamide metabolism: 11, 8
- Valine, leucine and isoleucine biosynthesis: 10, 9
- Amino sugar and nucleotide sugar metabolism: 10, 8
- biotin biosynthesis I: 10, 4
- Pantothenate and CoA biosynthesis: 9, 6
- One carbon pool by folate: 9, 7
- Thiamine metabolism: 8, 7
- Pyruvate metabolism: 8, 14
- Peptidoglycan biosynthesis: 7, 5
- Citrate cycle (TCA cycle): 7, 9
- Starch and sucrose metabolism: 7, 12
- Propanoate metabolism: 7, 19
- Vitamin B6 metabolism: 7, 5
- Methane metabolism: 6, 8
- Biotin metabolism: 6, 1
- Streptomycin biosynthesis: 5, 6
- Glyoxylate and dicarboxylate metabolism: 5, 10
- Nitrogen metabolism: 4, 2
- Valine, leucine and isoleucine degradation: 4, 3
- Sulfur metabolism: 4, 4
- superpathway of chorismate metabolism: 4, 1
- Glycerolipid metabolism: 4, 7
- molybdenum cofactor biosynthesis: 4, 6
- Glycerophospholipid metabolism: 3, 1
- Riboflavin metabolism: 3, 2
- Carbon fixation in photosynthetic organisms: 3, 8
- D-Glutamine and D-glutamate metabolism: 3, 3
- Glutathione metabolism: 3, 7
- ubiquinol-8 biosynthesis (eukaryotic): 3, 0
- glycine biosynthesis II: 3, 0
- Taurine and hypotaurine metabolism: 2, 3
- Phenylalanine metabolism: 2, 8
- ATP biosynthesis: 2, 8
- D-Alanine metabolism: 2, 2
- superpathway of fucose and rhamnose degradation: 2, 3
- L-methionine biosynthesis I: 2, 0
- sulfide oxidation III (persulfide dioxygenase): 2, 0
- S-adenosyl-L-methionine cycle I: 1, 1
- (aminomethyl)phosphonate degradation: 1, 2
- D-arabinose degradation II: 1, 1
- Ascorbate and aldarate metabolism: 1, 1
- ketogluconate metabolism: 1, 1
- L-lysine biosynthesis I: 1, 1
- superoxide radicals degradation: 1, 2
- rubber biosynthesis: 1, 1
- Butanoate metabolism: 1, 3
- glycerol degradation V: 1, 2
- heterolactic fermentation: 1, 1
- superpathway of methylglyoxal degradation: 1, 1
- ophiobolin F biosynthesis: 1, 2
- Selenocompound metabolism: 1, 1
- beta-Alanine metabolism: 1, 1
- Lipopolysaccharide biosynthesis: 1, 2
- 9-decynoate biosynthesis: 1, 2
- sedoheptulose bisphosphate bypass: 1, 2
- pentose phosphate pathway (oxidative branch) I: 1, 1
- Xylene degradation: 1, 1
- thiamine diphosphate biosynthesis I (E. coli): 1, 1
- S-methyl-5'-thioadenosine degradation III: 1, 1
- methylerythritol phosphate pathway I: 1, 1
- glycogen degradation I: 1, 2
- Lysine degradation: 1, 0
- Tryptophan metabolism: 1, 0
- L-lysine degradation VII: 1, 0
- poly(ribitol phosphate) wall teichoic acid biosynthesis I (B. subtilis): 1, 0
- enterobacterial common antigen biosynthesis: 1, 0
- trehalose biosynthesis I: 1, 0
- pyridoxal 5'-phosphate biosynthesis II: 1, 0
- L-histidine degradation V: 1, 0
- mixed acid fermentation: 1, 0
- L-cysteine degradation II: 1, 0
- sulfur oxidation II (Fe+3-dependent): 1, 0

Biomass reaction biomass: 0.00719528 Siroheme + 0.00719528 Mn2+ + 0.0544956 L-Tryptophan + 0.0251172 Phosphatidylglycerol dioctadecanoyl + 0.00719528 Sulfate + 0.00309563 Stearoyllipoteichoic acid (n=24), linked, glucose substituted + 0.0251172 phosphatidylethanolamine dioctadecanoyl + 0.00719528 Heme + 0.0251172 Stearoylcardiolipin (B. subtilis) + 0.00309563 Stearoyllipoteichoic acid (n=24), linked, N-acetyl-D-glucosamine + 0.00309563 tcam + 0.00719528 Ca2+ + 0.00309563 Stearoyllipoteichoic acid (n=24), linked, D-alanine substituted + 0.00719528 2-Demethylmenaquinone 8 + 0.0116907 dGTP + 0.00719528 S-Adenosyl-L-methionine + 0.409331 Glycine + 0.176189 L-Phenylalanine + RNA transcription + Protein biosynthesis + 0.161028 L-Proline + 0.00719528 Calomide + 0.00719528 Tetrahydrofolate + 0.00719528 FAD + 0.0151845 TTP + 0.0424026 GTP + 0.00309563 glycerol teichoic acid (n=45), linked, unsubstituted + 0.11104 L-Tyrosine + 0.186842 L-Threonine + 0.00309563 Stearoyllipoteichoic acid (n=24), linked, unsubstituted + 0.267561 L-Alanine + 0.0261242 CTP + 0.261005 L-Glutamine + 41.2914 ATP + 0.00719528 NADP + 0.056954 L-Cysteine + 0.00719528 Fe2+ + 0.00719528 BIOT + 0.193398 L-Arginine + 0.00719528 Putrescine + 0.34746 L-Leucine + 0.00719528 UDP-N-acetylglucosamine + 0.00719528 CoA + 0.00719528 ACP + 0.00719528 Spermidine + 0.148326 L-Aspartate + 0.00719528 TPP + 0.00309563 glycerol teichoic acid (n=45), linked, D-ala substituted + 0.00719528 Mg + 0.00309563 Bactoprenyl diphosphate + 0.00719528 NAD + DNA replication + 0.261005 L-Glutamate + 0.00309563 Peptidoglycan polymer (n subunits) + 0.0151845 dATP + 0.00719528 FMN + 0.00719528 K+ + 0.216753 L-Serine + 0.00719528 GSH + 0.00719528 Zn2+ + 0.00719528 Menaquinone 8 + 0.307716 L-Valine + 0.148326 L-Asparagine + 41.257 H+ + 0.0819482 L-Histidine + 0.113498 L-Methionine + 0.00719528 Cl- + 0.0116907 dCTP + 0.00719528 Riboflavin + 0.270429 L-Isoleucine + 0.0282247 UTP + 0.00719528 5-Methyltetrahydrofolate + 0.00719528 fe3 + 0.323695 L-Lysine + 0.00719528 10-Formyltetrahydrofolate + 0.00309563 glycerol teichoic acid (n=45), linked, glucose substituted + 0.00719528 Ubiquinone-8 + 0.00719528 Co2+ + 0.00719528 Cu2+ + 0.00719528 Pyridoxal phosphate => 0.00719528 apo-ACP + 0.00719528 Dimethylbenzimidazole + Biomass + 0.00719528 Cobinamide + 41.2498 Phosphate + 41.257 ADP + 0.0123825 Peptidoglycan polymer (n-1 subunits) + 45.354 H2O + 0.184897 PPi